iJO1366 (zakandrewking/escher): Glycine and Serine Metabolism
Organism: an organism or community that the file does not name
14 reactions.
The model file names no subsystems; reactions are grouped by the subsystem or pathway that their identifiers have in BiGG, VMH, KEGG or MetaCyc, so a group may be only a fragment of its pathway.

- D-Serine + Nicotinamide adenine dinucleotide phosphate <-> 2-Aminomalonate semialdehyde + Nicotinamide adenine dinucleotide phosphate - reduced + H+ in the cytosol. D-serine dehydrogenase, no gene assigned.
- L-Serine + Nicotinamide adenine dinucleotide phosphate <-> 2-Aminomalonate semialdehyde + Nicotinamide adenine dinucleotide phosphate - reduced + H+ in the cytosol. L-serine dehydrogenase (EC 1.1.1.276), no gene assigned.
- (R)-Glycerate + ATP -> H+ + D-Glycerate 2-phosphate + ADP in the cytosol. Glycerate kinase (EC 2.7.1.165, 2.7.1.31), no gene assigned.
- O2 + H2O + N-Methyltryptophan -> Formaldehyde + Hydrogen peroxide + L-Tryptophan in the cytosol. N-methyltryptophan oxidase (EC 1.5.3.2), no gene assigned.
- Nicotinamide adenine dinucleotide + 3-Phospho-D-glycerate -> 3-Phosphohydroxypyruvate + Nicotinamide adenine dinucleotide - reduced + H+ in the cytosol. Phosphoglycerate dehydrogenase (EC 1.1.1.95), no gene assigned.
- 3-Phosphohydroxypyruvate + L-Glutamate -> 2-Oxoglutarate + O-Phospho-L-serine in the cytosol. Phosphoserine transaminase (EC 2.6.1.52), no gene assigned.
- H2O + O-Phospho-L-serine -> L-Serine + Phosphate in the cytosol. Phosphoserine phosphatase (L-serine) (EC 3.1.3.3), no gene assigned.
- L-Serine + 5,6,7,8-Tetrahydrofolate <-> H2O + Glycine + 5,10-Methylenetetrahydrofolate in the cytosol. Glycine hydroxymethyltransferase, reversible (EC 2.1.2.1), no gene assigned.
- Acetyl-CoA + Glycine <-> Coenzyme A + L-2-Amino-3-oxobutanoate in the cytosol. Glycine C-acetyltransferase (EC 2.3.1.29, 2.3.1.37), no gene assigned.
- L-Serine -> Pyruvate + Ammonium in the cytosol. L-serine deaminase (EC 4.3.1.15, 4.3.1.17, 4.3.1.19), no gene assigned.
- O-Phospho-L-serine + H2O -> Phosphate + L-Serine in the periplasm. Phospho-L-serine phosphatase (periplasmic) (EC 3.1.3.3), no gene assigned.
- O2 + H2O + Sarcosine -> Formaldehyde + Hydrogen peroxide + Glycine in the cytosol. Sarcosine oxidase (EC 1.5.3.1), no gene assigned.
- D-Serine -> Pyruvate + Ammonium in the cytosol. D-serine deaminase (EC 4.3.1.18), no gene assigned.
- L-Threonine + Nicotinamide adenine dinucleotide -> Nicotinamide adenine dinucleotide - reduced + L-2-Amino-3-oxobutanoate + H+ in the cytosol. L-threonine dehydrogenase (EC 1.1.1.103), no gene assigned.